blankName (saracardoso/Metabolic_Models): Retinol metabolism
Organism: Homo sapiens
63 reactions and 99 genes.

reaction | equation | compartment | EC | gene rule | PMID
MAR06632 | NADP+ + retinol => H+ + NADPH + retinal | endoplasmic reticulum | 1.1.1.300 | RDH11 or DHRS9 or RDH8 or RDH10 or RDH12 or DHRS3 | - Closed in the default model.
MAR06647 | H2O + NAD+ + retinal => 2 H+ + NADH + retinoate | endoplasmic reticulum | 1.2.1.36 | ALDH1A2 or ALDH1A1 | - Closed in the default model.
MAR06658 | H+ + NADPH + O2 + retinoate => 18-hydroxy-all-trans-retinoate + H2O + NADP+ | endoplasmic reticulum | 1.14.14.1 | CYP3A43 or CYP2D6 or CYP3A5 or CYP2C18 or CYP2E1 or CYP2J2 or CYP19A1 or CYP1B1 or CYP2C9 or CYP2C8 or CYP1A1 or CYP1A2 or CYP4B1 or CYP2U1 or CYP3A4 or CYP3A7 or CYP2C19 or CYP2S1 or CYP4F11 or CYP4Z1 or CYP4F12 or CYP4X1 or CYP4F8 or CYP2B6 or CYP2F1 or CYP2A13 or CYP2A7 or CYP2A6 | 12091498, 10823918
MAR06660 | 9-cis-retinoate <=> retinoate | endoplasmic reticulum | - | - | 9647871
MAR06674 | 13-cis-retinal + H2O + NAD+ <=> 2 H+ + NADH + retinoate | endoplasmic reticulum | 1.2.1.36 | ALDH1A2 or ALDH1A1 | 10559215
MAR06701 | H+ + NADPH + O2 + retinoate => 4-hydroxy-all-trans-retinoate + H2O + NADP+ | endoplasmic reticulum | 1.14.-.- | CYP26A1 | -
MAR06703 | 4-hydroxy-all-trans-retinoate + H+ + NADPH + O2 => 4-oxo-all-trans-retinoate + 2 H2O + NADP+ | endoplasmic reticulum | 1.14.-.- | CYP26B1 | -
MAR08713 | retinoate + UDP-glucuronate => retinoyl-glucuronide + UDP | endoplasmic reticulum | 2.4.1.17 | UGT1A1 or UGT1A8 or UGT1A10 | -
MAR06649 | H+ + NADPH + O2 + retinal => 4-OH-retinal + H2O + NADP+ | endoplasmic reticulum | 1.14.14.1 | CYP1A2 | 9647871
MAR06650 | retinal => 9-cis-retinal | endoplasmic reticulum | - | RBP2 or RBP1 | 9647871
MAR06652 | 9-cis-retinal + H2O + NAD+ => 9-cis-retinoate + 2 H+ + NADH | endoplasmic reticulum | 1.2.1.36 | ALDH1A2 or ALDH1A1 | 11007799, 11279029, 10559215 Closed in the default model.
MAR06665 | 9-cis-retinoate + NADPH + O2 => 4-oxo-9-cis-retinoate + H+ + H2O + NADP+ | endoplasmic reticulum | 1.14.-.- | CYP26B1 | 12091498, 10823918
MAR06669 | 4-oxo-9-cis-retinoate + UDP-glucuronate => 4-oxo-9-cis-retinoyl-beta-glucuronide + UDP | endoplasmic reticulum | 2.4.1.17 | UGT2B10 or UGT2A3 or UGT2B28 or UGT3A1 or UGT2B4 or UGT1A6 or UGT3A2 or UGT2B7 or UGT2A1 or UGT2B15 or UGT2B17 or UGT2B11 or UGT1A5 or UGT1A9 or UGT1A1 or UGT1A8 or UGT1A10 or UGT1A3 or UGT1A7 or UGT1A4 | 8295481
MAR06654 | 9-cis-retinal + H+ + NADPH + O2 => 4-OH-9-cis-retinal + H2O + NADP+ | endoplasmic reticulum | 1.14.14.1 | CYP1A2 | 9647871
MAR06656 | 4-OH-9-cis-retinal + H+ + NADPH + O2 => 4-oxo-9-cis-retinal + 2 H2O + NADP+ | endoplasmic reticulum | 1.14.14.1 | CYP1A2 | -
MAR06633 | NAD+ + retinol => H+ + NADH + retinal | endoplasmic reticulum | 1.1.1.1, 1.1.1.105 | HSD17B6 or RDH5 or ADHFE1 or SDR16C5 or ADH6 or ADH1A or ADH7 or ADH1B or ADH5 or ADH4 or ADH1C | -
MAR06636 | H2O + retinyl-ester => H+ + retinol + fatty acid pool | cytosol | 3.1.1.1, 3.1.1.3 | PNPLA4 or LIPE or PNPLA3 or LIPG or AADAC or DAGLA or RBP4 or CES5A or DAGLB or LIPC or CEL or CES3 or CES2 or PNLIP or PNPLA2 or LIPF or PNLIPRP1 or CES1 or PNLIPRP3 or PNLIPRP2 | - Closed in the default model.
MAR06630 | NADP+ + retinol => H+ + NADPH + retinal | cytosol | 1.1.1.300 | RDH11 or DHRS9 or RDH8 or RDH10 or RDH12 or DHRS3 | - Closed in the default model.
MAR06646 | H2O + NAD+ + retinal => 2 H+ + NADH + retinoate | cytosol | 1.2.1.36 | ALDH1A2 or ALDH1A1 | - Closed in the default model.
MAR06657 | H+ + NADPH + O2 + retinoate => 18-hydroxy-all-trans-retinoate + H2O + NADP+ | cytosol | 1.14.14.1 | CYP3A43 or CYP2D6 or CYP3A5 or CYP2C18 or CYP2E1 or CYP2J2 or CYP19A1 or CYP1B1 or CYP2C9 or CYP2C8 or CYP1A1 or CYP1A2 or CYP4B1 or CYP2U1 or CYP3A4 or CYP3A7 or CYP2C19 or CYP2S1 or CYP4F11 or CYP4Z1 or CYP4F12 or CYP4X1 or CYP4F8 or CYP2B6 or CYP2F1 or CYP2A13 or CYP2A7 or CYP2A6 | 12091498, 10823918
MAR06700 | H+ + NADPH + O2 + retinoate => 4-hydroxy-all-trans-retinoate + H2O + NADP+ | cytosol | 1.14.-.- | CYP26A1 | -
MAR06702 | 4-hydroxy-all-trans-retinoate + H+ + NADPH + O2 => 4-oxo-all-trans-retinoate + 2 H2O + NADP+ | cytosol | 1.14.-.- | CYP26B1 | -
MAR08698 | 2 H+ + NADPH + retinoate => H2O + NADP+ + retinal | cytosol | - | - | - Closed in the default model.
MAR06648 | H+ + NADPH + O2 + retinal => 4-OH-retinal + H2O + NADP+ | cytosol | 1.14.14.1 | CYP1A2 | 9647871
MAR06651 | retinal => 11-cis-retinal | cytosol | - | RBP2 or RBP1 | - Closed in the default model.
MAR06638 | 11-cis-retinal + H+ + NADH => 11-cis-retinol + NAD+ | cytosol | 1.1.1.105 | HSD17B6 or RDH5 or RDH16 or RLBP1 or DHRS4 or SDR16C5 or DHRS4L2 or RBP3 | - Closed in the default model.
MAR08711 | 11-cis-retinol <=> retinol | cytosol | - | - | -
MAR06631 | NAD+ + retinol => H+ + NADH + retinal | cytosol | 1.1.1.1, 1.1.1.105 | HSD17B6 or RDH5 or ADHFE1 or SDR16C5 or ADH6 or ADH1A or ADH7 or ADH1B or ADH5 or ADH4 or ADH1C | - Closed in the default model.
MAR06690 | APE + H+ + H2O <=> PE-LD pool + retinal | cytosol | - | - | -
MAR06691 | A2PE-H2 + H2O <=> APE + H+ + retinal | cytosol | - | - | -
MAR08702 | 9-cis-retinal <=> retinal | cytosol | - | - | -
MAR06634 | NADPH + O2 + retinol => 4-oxoretinol + H+ + H2O + NADP+ | cytosol | 1.14.-.- | CYP26A1 | -
MAR06641 | H+ + NADPH + O2 + retinol => 4-hydroxyvitamin A1 + H2O + NADP+ | cytosol | 1.14.-.- | CYP26B1 | 9581846
MAR06643 | retinol => 9-cis-retinol | cytosol | - | RBP2 or RBP1 | -
MAR06645 | retinol => 13-cis-retinol | cytosol | - | RBP2 or RBP1 | -
MAR08710 | 13-cis-retinal + H+ + NADH <=> 13-cis-retinol + NAD+ | cytosol | 1.1.1.315 | RDH5 | -
MAR08709 | 11-cis-retinal + H+ + NADPH => 11-cis-retinol + NADP+ | cytosol | 1.1.1.105 | HSD17B6 or RDH5 or RDH16 or RLBP1 or DHRS4 or SDR16C5 or DHRS4L2 or RBP3 | - Closed in the default model.
MAR08700 | H+ + NADPH + O2 + retinoate => 4-hydroxyretinoic acid + H2O + NADP+ | cytosol | - | CYP2J2 or CYP2C9 or CYP2C8 | - Closed in the default model.
MAR06637 | H2O + retinyl-ester => 11-cis-retinol + H+ + fatty acid pool | cytosol | 3.1.1.64 | RPE65 | - Closed in the default model.
MAR06642 | H+ + NADPH + O2 + retinol => 4-hydroxyvitamin A1 + H2O + NADP+ | endoplasmic reticulum | 1.14.-.- | CYP26B1 | 9581846
MAR06644 | 9-cis-retinal + H+ + NADH => 9-cis-retinol + NAD+ | cytosol | 1.1.1.105 | HSD17B6 or RDH5 or RDH16 or RLBP1 or DHRS4 or SDR16C5 or DHRS4L2 or RBP3 | - Closed in the default model.
MAR06653 | 9-cis-retinal + H+ + NADPH + O2 => 4-OH-9-cis-retinal + H2O + NADP+ | cytosol | 1.14.14.1 | CYP1A2 | 9647871
MAR06655 | 4-OH-9-cis-retinal + H+ + NADPH + O2 => 4-oxo-9-cis-retinal + 2 H2O + NADP+ | cytosol | 1.14.14.1 | CYP1A2 | -
MAR06659 | 9-cis-retinoate => retinoate | cytosol | - | - | 9647871 Closed in the default model.
MAR06664 | 9-cis-retinoate + NADPH + O2 => 4-oxo-9-cis-retinoate + H+ + H2O + NADP+ | cytosol | 1.14.-.- | CYP26B1 | 12091498, 10823918
MAR06668 | 4-oxo-9-cis-retinoate + UDP-glucuronate <=> 4-oxo-9-cis-retinoyl-beta-glucuronide + UDP | cytosol | 2.4.1.17 | UGT2B10 or UGT2A3 or UGT2B28 or UGT3A1 or UGT2B4 or UGT1A6 or UGT3A2 or UGT2B7 or UGT2A1 or UGT2B15 or UGT2B17 or UGT2B11 or UGT1A5 or UGT1A9 or UGT1A1 or UGT1A8 or UGT1A10 or UGT1A3 or UGT1A7 or UGT1A4 | 8295481
MAR06672 | 13-cis-retinal => retinal | cytosol | - | - | 9647871 Closed in the default model.
MAR06673 | 13-cis-retinal => retinal | endoplasmic reticulum | - | - | 9647871 Closed in the default model.
MAR06675 | 13-cis-retinal + H2O + NAD+ <=> 13-cis-retinoate + 2 H+ + NADH | cytosol | 1.2.1.36 | ALDH1A2 or ALDH1A1 | 10559215, 11007799
MAR06661 | 13-cis-retinoate => retinoate | cytosol | - | GSTM1 | 9647871 Closed in the default model.
MAR06679 | 13-cis-retinoate + UDP-glucuronate => 13-cis-retinoyl-glucuronide + UDP | cytosol | 2.4.1.17 | UGT2B10 or UGT2A3 or UGT2B28 or UGT3A1 or UGT2B4 or UGT1A6 or UGT3A2 or UGT2B7 or UGT2A1 or UGT2B15 or UGT2B17 or UGT2B11 or UGT1A5 or UGT1A9 or UGT1A1 or UGT1A8 or UGT1A10 or UGT1A3 or UGT1A7 or UGT1A4 | 10702251
MAR06687 | 13-cis-retinoate + H+ + NADPH + O2 => 5,8-epoxy-13-cis-retinoate + H2O + NADP+ | cytosol | 1.14.-.- | CYP26B1 | 11221542
MAR06676 | 13-cis-retinal + H2O + NAD+ => 13-cis-retinoate + 2 H+ + NADH | endoplasmic reticulum | 1.2.1.36 | ALDH1A2 or ALDH1A1 | 10559215, 11007799 Closed in the default model.
MAR06662 | 13-cis-retinoate => retinoate | endoplasmic reticulum | - | - | 9647871 Closed in the default model.
MAR06680 | 13-cis-retinoate + UDP-glucuronate => 13-cis-retinoyl-beta-D-glucuronide + UDP | endoplasmic reticulum | 2.4.1.17 | UGT2B10 or UGT2A3 or UGT2B28 or UGT3A1 or UGT2B4 or UGT1A6 or UGT3A2 or UGT2B7 or UGT2A1 or UGT2B15 or UGT2B17 or UGT2B11 or UGT1A5 or UGT1A9 or UGT1A1 or UGT1A8 or UGT1A10 or UGT1A3 or UGT1A7 or UGT1A4 | 10702251
MAR06682 | 13-cis-retinoate + H+ + NADPH + O2 => 4-oxo-13-cis-retinoate + H2O + NADP+ | endoplasmic reticulum | 1.14.-.- | CYP26B1 | 12091498, 10823918
MAR08717 | 13-cis-retinoate + UDP-glucuronate => 13-cis-retinoyl-glucuronide + UDP | endoplasmic reticulum | 2.4.1.17 | UGT1A1 or UGT1A8 or UGT1A10 | - Closed in the default model.
MAR06677 | 13-cis-retinal + H+ + NADPH + O2 => 4-OH-13-cis-retinal + H2O + NADP+ | cytosol | 1.14.-.- | CYP26A1 | 9647871
MAR06678 | 13-cis-retinal + H+ + NADPH + O2 => 4-OH-13-cis-retinal + H2O + NADP+ | endoplasmic reticulum | 1.14.-.- | CYP26A1 | 9647871
MAR06692 | A2PE-H2 + FAD <=> A2PE + FADH2 | cytosol | - | - | -
MAR06693 | A2PE + H2O <=> H+ + N-retinylidene-N-retinylethanolamine + phosphatidate-LD-PE pool | cytosol | - | - | -
MAR08697 | beta-carotene + O2 => 2 retinal | cytosol | 3.1.6.14 | BCO1 | -
MAR08699 | 13-cis-retinal + H2O + NADP+ => 13-cis-retinoate + 2 H+ + NADPH | cytosol | - | - | - Closed in the default model.

Genes: RDH11, DHRS9, RDH8, RDH10, RDH12, DHRS3, HSD17B6, RDH5, ADHFE1, SDR16C5, ADH6, ADH1A, ADH7, ADH1B, ADH5, ADH4, ADH1C, CYP26A1, PNPLA4, LIPE, PNPLA3, LIPG, AADAC, DAGLA, RBP4, CES5A, DAGLB, LIPC, CEL, CES3, CES2, PNLIP, PNPLA2, LIPF, PNLIPRP1, CES1, PNLIPRP3, PNLIPRP2, RPE65, RDH16, RLBP1, DHRS4, DHRS4L2, RBP3, CYP26B1, RBP2, RBP1, ALDH1A2, ALDH1A1, CYP1A2, CYP3A43, CYP2D6, CYP3A5, CYP2C18, CYP2E1, CYP2J2, CYP19A1, CYP1B1, CYP2C9, CYP2C8, CYP1A1, CYP4B1, CYP2U1, CYP3A4, CYP3A7, CYP2C19, CYP2S1, CYP4F11, CYP4Z1, CYP4F12, CYP4X1, CYP4F8, CYP2B6, CYP2F1, CYP2A13, CYP2A7, CYP2A6, GSTM1, UGT2B10, UGT2A3, UGT2B28, UGT3A1, UGT2B4, UGT1A6, UGT3A2, UGT2B7, UGT2A1, UGT2B15, UGT2B17, UGT2B11, UGT1A5, UGT1A9, UGT1A1, UGT1A8, UGT1A10, UGT1A3, UGT1A7, UGT1A4, BCO1